fmt.metaG.01044A.bin.149.KEGGprot.extended (emmamglass/reconstructor): One carbon pool by folate
Organism: an organism or community that the file does not name
14 reactions and 11 genes.
The model file names no subsystems; reactions are grouped by the subsystem or pathway that their identifiers have in BiGG, VMH, KEGG or MetaCyc, so a group may be only a fragment of its pathway.
Identifiers like rob:CK5_27780 are KEGG genes, often of other species, which seem to stand in for this genome's matching genes.

1. 5-Formyltetrahydrofolate Cyclo-Ligase, EC 6.3.3.2
   ATP + 5-Formyltetrahydrofolate => ADP + Phosphate + 5-10-Methenyltetrahydrofolate  (cytosol)
   Genes: rob:CK5_27780

2. N2-Formyl-N1-(5-phospho-D-ribosyl)glycinamide formyltransferase, EC 2.1.2.2
   N-Formyl-GAR + 2 H+ + Tetrahydrofolate <=> H2O + 5-10-Methenyltetrahydrofolate + GAR  (cytosol)
   Genes: rob:CK5_10230

3. Methenyltetrahydrofolate Cyclohydrolase, EC 3.5.4.9
   H+ + 10-Formyltetrahydrofolate <=> H2O + 5-10-Methenyltetrahydrofolate  (cytosol)
   Genes: rob:CK5_28600

4. Methylenetetrahydrofolate Dehydrogenase (Nadp+), EC 1.5.1.5
   NADPH + 5-10-Methenyltetrahydrofolate <=> NADP + 5-10-Methylenetetrahydrofolate  (cytosol)
   Genes: rob:CK5_28600

5. 5-Methyltetrahydrofolate:Nad+ Oxidoreductase, EC 1.5.1.20
   NADH + H+ + 5-10-Methylenetetrahydrofolate <=> NAD + 5-Methyltetrahydrofolate  (cytosol)
   Genes: rum:CK1_23530 or rob:CK5_28720

6. 5,10-methylenetetrahydrofolate reductase (FADH)-(NADP), EC 1.5.1.20
   NADPH + H+ + 5-10-Methylenetetrahydrofolate <=> NADP + 5-Methyltetrahydrofolate  (cytosol)
   Genes: rum:CK1_23530 or rob:CK5_28720

7. Formate--Tetrahydrofolate Ligase, EC 6.3.4.3
   Formate + ATP + Tetrahydrofolate <=> ADP + Phosphate + 10-Formyltetrahydrofolate  (cytosol)
   Genes: rob:CK5_32720 or rob:CK5_28620

8. 10-Formyltetrahydrofolate:L-methionyl-tRNA N-formyltransferase, EC 2.1.2.9
   10-Formyltetrahydrofolate + L-Methionyl-tRNA <=> N-Formylmethionyl-tRNA + H+ + Tetrahydrofolate  (cytosol)
   Genes: rob:CK5_17380

9. 5,6,7,8-Tetrahydrofolate:Nadp+ Oxidoreductase, EC 1.5.1.3
   Folate + 2 NADPH + 2 H+ <=> 2 NADP + Tetrahydrofolate  (cytosol)
   Genes: cbol:CGC65_08345 or cbol:CGC65_08340 or rob:CK5_02970

10. 5,6,7,8-tetrahydrofolate:NADP+ oxidoreductase, EC 1.5.1.3
   NADP + Tetrahydrofolate <=> NADPH + H+ + Dihydrofolate  (cytosol)
   Genes: cbol:CGC65_08345 or cbol:CGC65_08340 or rob:CK5_02970

11. Dihydrofolate:NAD+ oxidoreductase, EC 1.5.1.3
   Dihydrofolate + NAD <=> NADH + H+ + Folate  (cytosol)
   Genes: cbol:CGC65_08345 or cbol:CGC65_08340 or rob:CK5_02970

12. 5,6,7,8-Tetrahydrofolate:NAD+ oxidoreductase, EC 1.5.1.3
   2 NAD + Tetrahydrofolate <=> 2 NADH + 2 H+ + Folate  (cytosol)
   Genes: cbol:CGC65_08345 or cbol:CGC65_08340 or rob:CK5_02970

13. Dihydrofolate:NADP+ oxidoreductase, EC 1.5.1.3
   NADP + Dihydrofolate <=> NADPH + H+ + Folate  (cytosol)
   Genes: cbol:CGC65_08345 or cbol:CGC65_08340 or rob:CK5_02970

14. 5,6,7,8-Tetrahydrofolate:NAD+ oxidoreductase, EC 1.5.1.3
   NADH + H+ + Dihydrofolate <=> NAD + Tetrahydrofolate  (cytosol)
   Genes: cbol:CGC65_08345 or cbol:CGC65_08340 or rob:CK5_02970

Genes: rob:CK5_27780, rob:CK5_32720, rob:CK5_28620, cbol:CGC65_08345, cbol:CGC65_08340, rob:CK5_02970, rob:CK5_10230, rob:CK5_28600, rob:CK5_17380, rum:CK1_23530, rob:CK5_28720